Phosphatidylethanolamine Biosynthesis PE(22:4(7Z,10Z,13Z,16Z)/16:0) (SMP0015725, PW016597)

Organism: Homo sapiens
Category: Metabolite Pathway / Metabolic

Reactions and transport:
1. Ethanolamine + Adenosine triphosphate => Adenosine diphosphate + Hydrogen Ion + O-Phosphoethanolamine; enzyme: Choline kinase alpha (CHKA); EC 2.7.1.82
2. Cytidine triphosphate + O-Phosphoethanolamine => CDP-Ethanolamine + Pyrophosphate; enzyme: Ethanolamine-phosphate cytidylyltransferase (PCYT2); EC 2.7.7.14
3. CDP-Ethanolamine + DG(22:4(7Z,10Z,13Z,16Z)/16:0/0:0) => Cytidine monophosphate + PE(22:4(7Z,10Z,13Z,16Z)/16:0); enzyme: Choline/ethanolaminephosphotransferase 1 (CEPT1)
4. PC(22:4(7Z,10Z,13Z,16Z)/16:0) + L-Serine => PS(22:4(7Z,10Z,13Z,16Z)/16:0) + Choline; enzyme: Phosphatidylserine synthase 1 (PTDSS1); EC 2.7.8.-
5. PS(22:4(7Z,10Z,13Z,16Z)/16:0) => PE(22:4(7Z,10Z,13Z,16Z)/16:0) + Carbon dioxide; enzyme: Phosphatidylserine decarboxylase proenzyme (PISD)

Linked pathways:
Phosphatidylcholine Biosynthesis via PC(22:4(7Z,10Z,13Z,16Z)/16:0)

Proteins:
Phosphatidylserine synthase 1 (PTDSS1, P48651); Phosphatidylserine decarboxylase proenzyme (PISD, Q9UG56); Ethanolamine-phosphate cytidylyltransferase (PCYT2, Q99447); Choline/ethanolaminephosphotransferase 1 (CEPT1, Q9Y6K0); Choline kinase alpha (CHKA, P35790)

Metabolites:
Adenosine diphosphate; Adenosine triphosphate; CDP-Ethanolamine; Carbon dioxide; Choline; Cytidine monophosphate; Cytidine triphosphate; DG(22:4(7Z,10Z,13Z,16Z)/16:0/0:0); Ethanolamine; Hydrogen Ion; L-Serine; O-Phosphoethanolamine; PC(22:4(7Z,10Z,13Z,16Z)/16:0); PE(22:4(7Z,10Z,13Z,16Z)/16:0); PS(22:4(7Z,10Z,13Z,16Z)/16:0); Pyrophosphate

Description:
Phosphatidylethanolamines (PE) are a class of phospholipids that incorporate a phosphoric acid headgroup into a diacylglycerol backbone. They are the second most abundant phospholipid in eukaryotic cell membranes, and contrary to phosphatidylcholine, it is concentrated with phosphatidylserine in the cell membrane's inner leaflet. In Homo sapiens, there exist two phosphatidylethanolamine biosynthesis pathways. In the visualization, all enzymes that are dark green in colour are membrane-localized. The first pathway synthesizes phosphatidylethanolamine from ethanolamine via the Kennedy pathway. First, the cytosol-localized enzyme choline/ethanolamine kinase catalyzes the conversion of choline into phosphocholine. Second, choline-phosphate cytidylyltransferase, localized to the endoplasmic reticulum membrane, catalyzes the conversion of phosphocholine to CDP-choline. Last, choline/ethanolaminephosphotransferase catalyzes phosphatidylcholine biosynthesis from CDP-choline. It requires either magnesium or manganese ions as cofactors. Phosphatidylethanolamine is also synthesized from phosphatidylserine at the mitochondrial inner membrane by phosphatidylserine decarboxylase. Phosphatidylserine, itself, is synthesized using a base-exchange reaction with phosphatidylcholine. This reaction is catalyzed by phosphatidylserine synthase which is located in the endoplasmic reticulum membrane.

References:
PMID 22791820, PMID 10893425, PMID 19915674, PMID 1618328, PMID 16554811, PMID 15489334, PMID 9083101, PMID 14702039